AGORA2 Pseudomonas putida B001: Glycolysis/gluconeogenesis
Organism: Pseudomonas putida B001
25 reactions and 44 genes.
Reactions are grouped by the subsystem they have in other AGORA2 strains.

reaction | equation | compartment | EC | gene rule | PMID
ALCD2x: alcohol dehydrogenase (ethanol) | Ethanol + NAD+ ⇌ Acetaldehyde + H+ + NADH | cytoplasm | 1.1.1.1, 1.1.1.71 | PPB1_RS16760 or PPB1_RS09675 or PPB1_RS24945 or PPB1_RS22150 or PPB1_RS02660 | -
ALDD2x: Aldehyde Dehydrogenase (Acetaldehyde, NAD) | Acetaldehyde + H2O + NAD+ → Acetate + 2 H+ + NADH | cytoplasm | 1.2.1.3, 1.2.1.5 | PPB1_RS21385 or PPB1_RS20320 or PPB1_RS13105 or PPB1_RS03770 or PPB1_RS21035 or PPB1_RS04975 or PPB1_RS12730 or PPB1_RS12335 or PPB1_RS20155 or PPB1_RS24950 or PPB1_RS27200 or PPB1_RS12850 | -
ACS: Acetyl Coenzyme A Synthetase | Acetate + ATP + CoA → Acetyl-CoA + AMP + Diphosphate | cytoplasm | 6.2.1.1 | PPB1_RS21805 or PPB1_RS14575 | -
PDHbr: pyruvate dehydrogenase (dihydrolipoamide) reversible | S-Acetyldihydrolipoamide + CoA ⇌ Acetyl-CoA + dihydrolipoamide | cytoplasm | 2.3.1.12 | PPB1_RS12770 | -
PDHc: pyruvate dehydrogenase (dihydrolipoamide dehydrogenase) | dihydrolipoamide + NAD+ → H+ + lipoamide + NADH | cytoplasm | 1.8.1.4 | PPB1_RS25475 or PPB1_RS22230 or PPB1_RS26280 | -
ALDD8x: aldehyde dehydrogenase D glyceraldehyde NAD | D-Glyceraldehyde + H2O + NAD+ → D-glycerate + 2 H+ + NADH | cytoplasm | - | PPB1_RS13105 or PPB1_RS21035 or PPB1_RS03770 or PPB1_RS20320 or PPB1_RS21385 or PPB1_RS12335 or PPB1_RS24950 or PPB1_RS27200 or PPB1_RS12850 or PPB1_RS20155 or PPB1_RS04975 or PPB1_RS12730 | -
ENO: Enolase | D-Glycerate 2-phosphate ⇌ H2O + Phosphoenolpyruvate | cytoplasm | 4.2.1.11 | 1048261.3.1404_3.peg | -
PYK: Pyruvate Kinase | ADP + H+ + Phosphoenolpyruvate → ATP + Pyruvate | cytoplasm | 2.7.1.40 | 1048261.3.4898_36.peg or 1048261.3.5022_36.peg | -
LDH_L: L-Lactate Dehydrogenase | L-lactate + NAD+ ⇌ H+ + NADH + Pyruvate | cytoplasm | 1.1.1.27 | PPB1_RS14760 | -
GALM1r: aldose 1-epimerase (glucose), reversible | beta D-glucose ⇌ D-glucose | cytoplasm | 5.1.3.3 | PPB1_RS16890 or PPB1_RS14415 or PPB1_RS15200 | -
HEX1: Hexokinase (D-Glucose:ATP) | ATP + D-glucose → ADP + D-Glucose 6-phosphate + H+ | cytoplasm | 2.7.1.1, 2.7.1.2 | PPB1_RS15160 | -
G6PI: alpha-D-Glucose 6-phosphate ketol-isomerase | D-Glucose 6-phosphate ⇌ beta-D-glucose 6-phosphate | cytoplasm | 5.3.1.9 | PPB1_RS14570 | -
G6PI3: beta-D-Glucose 6-phosphate ketol-isomerase | beta-D-glucose 6-phosphate ⇌ D-Fructose 6-phosphate | cytoplasm | 5.3.1.9 | PPB1_RS14570 | -
PFK: Phosphofructokinase | ATP + D-Fructose 6-phosphate → ADP + D-Fructose 1,6-bisphosphate + H+ | cytoplasm | 2.7.1.11 | - | -
FBA: Fructose-Bisphosphate Aldolase | D-Fructose 1,6-bisphosphate ⇌ Dihydroxyacetone phosphate + Glyceraldehyde 3-phosphate | cytoplasm | 4.1.2.13 | 1048261.3.2190_5.peg | -
TPI: Triose-Phosphate Isomerase | Dihydroxyacetone phosphate ⇌ Glyceraldehyde 3-phosphate | cytoplasm | 5.3.1.1 | 1048261.3.2859_45.peg | -
GAPD: Glyceraldehyde-3-Phosphate Dehydrogenase | Glyceraldehyde 3-phosphate + NAD+ + phosphate ⇌ 3-Phospho-D-glyceroyl phosphate + H+ + NADH | cytoplasm | 1.2.1.12, 1.2.1.59 | 1048261.3.2954_11.peg or 1048261.3.4475_13.peg | -
GAPD_NADP: D-Glyceraldehyde-3-phosphate:NADP+ oxidoreductase(phosphorylating) | Glyceraldehyde 3-phosphate + NADP+ + phosphate ⇌ 3-Phospho-D-glyceroyl phosphate + H+ + NADPH | cytoplasm | 1.2.1.13, 1.2.1.59 | 1048261.3.4475_13.peg or 1048261.3.90_15.peg | -
PGK: Phosphoglycerate Kinase | 3-Phospho-D-glycerate + ATP ⇌ 3-Phospho-D-glyceroyl phosphate + ADP | cytoplasm | 2.7.2.3 | 1048261.3.2187_30.peg | -
FBP: Fructose-Bisphosphatase | D-Fructose 1,6-bisphosphate + H2O → D-Fructose 6-phosphate + phosphate | cytoplasm | 3.1.3.11 | 1048261.3.3089_8.peg | -
PGI: Glucose-6-Phosphate Isomerase | D-Glucose 6-phosphate ⇌ D-Fructose 6-phosphate | cytoplasm | 5.3.1.9 | 1048261.3.2844_27.peg | -
PGMT2: phosphoglucomutase | beta D-Glucose 1-phosphate ⇌ beta-D-glucose 6-phosphate | cytoplasm | 5.4.2.2 | PPB1_RS21570 | -
PGMT: Phosphoglucomutase | D-Glucose 1-phosphate ⇌ D-Glucose 6-phosphate | cytoplasm | 5.4.2.2, 5.4.2.5, 5.4.2.8 | PPB1_RS16265 or PPB1_RS03725 | -
HEXb: ATPD-glucose 6-phosphotransferase | ATP + beta D-glucose → ADP + beta-D-glucose 6-phosphate + H+ | cytoplasm | 2.7.1.1 | PPB1_RS15160 | -
PGM: Phosphoglycerate Mutase | D-Glycerate 2-phosphate ⇌ 3-Phospho-D-glycerate | cytoplasm | 5.4.2.1, 5.4.2.11, 5.4.2.12 | PPB1_RS15750 | -

Genes: PPB1_RS21805, PPB1_RS14575, PPB1_RS16760, PPB1_RS09675, PPB1_RS24945, PPB1_RS22150, PPB1_RS02660, PPB1_RS21385, PPB1_RS20320, PPB1_RS13105, PPB1_RS03770, PPB1_RS21035, PPB1_RS04975, PPB1_RS12730, PPB1_RS12335, PPB1_RS20155, PPB1_RS24950, PPB1_RS27200, PPB1_RS12850, 1048261.3.1404_3.peg, 1048261.3.2190_5.peg, 1048261.3.3089_8.peg, PPB1_RS14570, PPB1_RS16890, PPB1_RS14415, PPB1_RS15200, 1048261.3.2954_11.peg, 1048261.3.4475_13.peg, 1048261.3.90_15.peg, PPB1_RS15160, PPB1_RS14760, PPB1_RS12770, PPB1_RS25475, PPB1_RS22230, PPB1_RS26280, 1048261.3.2844_27.peg, 1048261.3.2187_30.peg, PPB1_RS15750, PPB1_RS16265, PPB1_RS03725, PPB1_RS21570, 1048261.3.4898_36.peg, 1048261.3.5022_36.peg, 1048261.3.2859_45.peg